firefly bioluminescence in an organism or community that the file does not name
Subsystem of C_beijerinckii_791 (DriesClose/Validation-PaRMMoSaHN), a genome-scale metabolic model of an organism or community that the file does not name. It holds 16 reactions and 13 genes.

reaction | equation | compartment | EC | gene rule | PMID
cellobiose glucohydrolase | H2O + CELB -> 2 beta-D-Glucose | cytosol | 3.2.1.21 | HFBJIN_03925 or HFBJIN_19285 or HFBJIN_19315 or HFBJIN_19500 or HFBJIN_20345 or HFBJIN_20565 or HFBJIN_23005 or HFBJIN_23210 or HFBJIN_23570 or HFBJIN_23730 or HFBJIN_24620 or HFBJIN_25475 | -
cellobiose glucohydrolase | H2O + CELB -> 2 D-Glucose | cytosol | 3.2.1.21 | HFBJIN_03925 or HFBJIN_19285 or HFBJIN_19315 or HFBJIN_19500 or HFBJIN_20345 or HFBJIN_20565 or HFBJIN_23005 or HFBJIN_23210 or HFBJIN_23570 or HFBJIN_23730 or HFBJIN_24620 or HFBJIN_25475 | -
beta-glucosidase (methyl-alpha-D-glucoside) | H2O + alpha-Methyl-D-glucoside <-> D-Glucose + Methanol | cytosol | 3.2.1.21 | HFBJIN_03925 or HFBJIN_19285 or HFBJIN_19315 or HFBJIN_19500 or HFBJIN_20345 or HFBJIN_20565 or HFBJIN_23005 or HFBJIN_23210 or HFBJIN_23570 or HFBJIN_23730 or HFBJIN_24620 or HFBJIN_25475 | -
beta-glucosidase | H2O + beta-Methylglucoside <-> D-Glucose + Methanol | cytosol | 3.2.1.21 | HFBJIN_03925 or HFBJIN_19285 or HFBJIN_19315 or HFBJIN_19500 or HFBJIN_20345 or HFBJIN_20565 or HFBJIN_23005 or HFBJIN_23210 or HFBJIN_23570 or HFBJIN_23730 or HFBJIN_24620 or HFBJIN_25475 | -
beta-D-Glucosyl-2-coumarinate glucohydrolase | H2O + beta-D-Glucosyl-2-coumarinate -> D-Glucose + 2-Coumarinate | cytosol | 3.2.1.21 | HFBJIN_03925 or HFBJIN_19285 or HFBJIN_19315 or HFBJIN_19500 or HFBJIN_20345 or HFBJIN_20565 or HFBJIN_23005 or HFBJIN_23210 or HFBJIN_23570 or HFBJIN_23730 or HFBJIN_24620 or HFBJIN_25475 | -
D-Glucoside glucohydrolase | H2O + D-Glucoside -> D-Glucose + ROH | cytosol | 3.2.1.21 | HFBJIN_03925 or HFBJIN_19285 or HFBJIN_19315 or HFBJIN_19500 or HFBJIN_20345 or HFBJIN_20565 or HFBJIN_23005 or HFBJIN_23210 or HFBJIN_23570 or HFBJIN_23730 or HFBJIN_24620 or HFBJIN_25475 | -
Photinus-luciferin:oxygen 4-oxidoreductase(decarboxylating,ATP-hydrolysing) | O2 + ATP + Photinus luciferin -> PPi + 2 H+ + CO2 + AMP + Oxidized Photinus luciferin + hn | cytosol | 1.13.12.7 | HFBJIN_10905 | -
Cyanoglycoside glucohydrolase | H2O + Cyanoglycoside -> D-Glucose + Cyanohydrin | cytosol | 3.2.1.21 | HFBJIN_03925 or HFBJIN_19285 or HFBJIN_19315 or HFBJIN_19500 or HFBJIN_20345 or HFBJIN_20565 or HFBJIN_23005 or HFBJIN_23210 or HFBJIN_23570 or HFBJIN_23730 or HFBJIN_24620 or HFBJIN_25475 | -
cellobiose glucohydrolase | H2O + beta-Cellobiose -> 2 beta-D-Glucose | cytosol | 3.2.1.21 | HFBJIN_03925 or HFBJIN_19285 or HFBJIN_19315 or HFBJIN_19500 or HFBJIN_20345 or HFBJIN_20565 or HFBJIN_23005 or HFBJIN_23210 or HFBJIN_23570 or HFBJIN_23730 or HFBJIN_24620 or HFBJIN_25475 | -
cellobiose glucohydrolase | H2O + alpha-Cellobiose -> 2 ALPHA-D-GLUCOSE | cytosol | 3.2.1.21 | HFBJIN_03925 or HFBJIN_19285 or HFBJIN_19315 or HFBJIN_19500 or HFBJIN_20345 or HFBJIN_20565 or HFBJIN_23005 or HFBJIN_23210 or HFBJIN_23570 or HFBJIN_23730 or HFBJIN_24620 or HFBJIN_25475 | -
Cyanoglycoside glucohydrolase | H2O + Cyanoglycoside -> beta-D-Glucose + Cyanohydrin | cytosol | 3.2.1.21 | HFBJIN_03925 or HFBJIN_19285 or HFBJIN_19315 or HFBJIN_19500 or HFBJIN_20345 or HFBJIN_20565 or HFBJIN_23005 or HFBJIN_23210 or HFBJIN_23570 or HFBJIN_23730 or HFBJIN_24620 or HFBJIN_25475 | -
Cyanoglycoside glucohydrolase | H2O + Cyanoglycoside -> Cyanohydrin + ALPHA-D-GLUCOSE | cytosol | 3.2.1.21 | HFBJIN_03925 or HFBJIN_19285 or HFBJIN_19315 or HFBJIN_19500 or HFBJIN_20345 or HFBJIN_20565 or HFBJIN_23005 or HFBJIN_23210 or HFBJIN_23570 or HFBJIN_23730 or HFBJIN_24620 or HFBJIN_25475 | -
beta-D-Glucosyl-2-coumarinate glucohydrolase | H2O + beta-D-Glucosyl-2-coumarinate -> beta-D-Glucose + 2-Coumarinate | cytosol | 3.2.1.21 | HFBJIN_03925 or HFBJIN_19285 or HFBJIN_19315 or HFBJIN_19500 or HFBJIN_20345 or HFBJIN_20565 or HFBJIN_23005 or HFBJIN_23210 or HFBJIN_23570 or HFBJIN_23730 or HFBJIN_24620 or HFBJIN_25475 | -
beta-D-Glucosyl-2-coumarinate glucohydrolase | H2O + beta-D-Glucosyl-2-coumarinate -> 2-Coumarinate + ALPHA-D-GLUCOSE | cytosol | 3.2.1.21 | HFBJIN_03925 or HFBJIN_19285 or HFBJIN_19315 or HFBJIN_19500 or HFBJIN_20345 or HFBJIN_20565 or HFBJIN_23005 or HFBJIN_23210 or HFBJIN_23570 or HFBJIN_23730 or HFBJIN_24620 or HFBJIN_25475 | -
1,4-beta-D-Glucan glucohydrolase | H2O + Cellulose -> beta-D-Glucose | cytosol | 3.2.1.21 | HFBJIN_03925 or HFBJIN_19285 or HFBJIN_19315 or HFBJIN_19500 or HFBJIN_20345 or HFBJIN_20565 or HFBJIN_23005 or HFBJIN_23210 or HFBJIN_23570 or HFBJIN_23730 or HFBJIN_24620 or HFBJIN_25475 | -
Extracellular cellulose degradation | 499 H2O + Cellulose-e0 -> 500 D-Glucose | extracellular space | 3.2.1.21 | HFBJIN_03925 or HFBJIN_19285 or HFBJIN_19315 or HFBJIN_19500 or HFBJIN_20345 or HFBJIN_20565 or HFBJIN_23005 or HFBJIN_23210 or HFBJIN_23570 or HFBJIN_23730 or HFBJIN_24620 or HFBJIN_25475 | -